Pathway: Biosynthesis of secondary metabolites - Nitrosococcus wardiae (part 2 of 3)
KEGG pathway nwr01110
Organism: Nitrosococcus wardiae (Prokaryotes > Bacteria > other Gammaproteobacteria > Nitrosococcus)
The steps and any description are KEGG's general ones. This genome's genes are matched to them by orthology.

Lysine biosynthesis, DAP aminotransferase pathway, aspartate => lysine (module M00527, partly present):
4. (2S,4S)-4-Hydroxy-2,3,4,5-tetrahydrodipicolinate <=> 2,3,4,5-Tetrahydrodipicolinate. 2,3,4,5-Tetrahydrodipicolinate + NAD+ + H2O <=> (2S,4S)-4-Hydroxy-2,3,4,5-tetrahydrodipicolinate + NADH + H+ (R04198, EC 1.17.1.8). Catalysed by 4-hydroxy-tetrahydrodipicolinate reductase: dapB (E3U44_06955). Alternatively: 2,3,4,5-Tetrahydrodipicolinate + NADP+ + H2O <=> (2S,4S)-4-Hydroxy-2,3,4,5-tetrahydrodipicolinate + NADPH + H+ (R04199, EC 1.17.1.8). Catalysed by 4-hydroxy-tetrahydrodipicolinate reductase: dapB.
5. 2,3,4,5-Tetrahydrodipicolinate <=> LL-2,6-Diaminoheptanedioate. Reaction R07613. No gene is listed for this step.
6. LL-2,6-Diaminoheptanedioate <=> meso-2,6-Diaminoheptanedioate (R02735, EC 5.1.1.7). Catalysed by diaminopimelate epimerase: dapF (E3U44_04840).
7. meso-2,6-Diaminoheptanedioate <=> L-Lysine. meso-2,6-Diaminoheptanedioate <=> L-Lysine + CO2 (R00451, EC 4.1.1.20). Catalysed by diaminopimelate decarboxylase: lysA (E3U44_04830).

Siroheme biosynthesis, glutamyl-tRNA => siroheme (module M00846, partly present):
1. L-Glutamyl-tRNA(Glu) <=> (S)-4-Amino-5-oxopentanoate. Reaction R04109 (E3U44_04275), as in step 2 of module M00121.
2. (S)-4-Amino-5-oxopentanoate <=> 5-Aminolevulinate. Reaction R02272 (hemL), as in step 3 of module M00121.
3. 5-Aminolevulinate <=> Porphobilinogen. Reaction R00036 (hemB), as in step 4 of module M00121.
4. Porphobilinogen <=> Hydroxymethylbilane. Reaction R00084 (hemC), as in step 5 of module M00121.
5. Hydroxymethylbilane <=> Uroporphyrinogen III. Reaction R03165. No gene is listed for this step.
6. Uroporphyrinogen III <=> Precorrin 2. 2 S-Adenosyl-L-methionine + Uroporphyrinogen III <=> 2 S-Adenosyl-L-homocysteine + Precorrin 2 (R03194, EC 2.1.1.107). Catalysed by uroporphyrin-III C-methyltransferase / precorrin-2 dehydrogenase / sirohydrochlorin ferrochelatase: cobA (E3U44_10545); uroporphyrin-III C-methyltransferase: E3U44_04245.
7. Precorrin 2 <=> Sirohydrochlorin. Precorrin 2 + NAD+ <=> Sirohydrochlorin + NADH + H+ (R03947, EC 1.3.1.76). Catalysed by uroporphyrin-III C-methyltransferase / precorrin-2 dehydrogenase / sirohydrochlorin ferrochelatase: cobA.
8. Sirohydrochlorin <=> Siroheme. Siroheme + 2 H+ <=> Fe2+ + Sirohydrochlorin (R02864, EC 4.99.1.4). Catalysed by uroporphyrin-III C-methyltransferase / precorrin-2 dehydrogenase / sirohydrochlorin ferrochelatase: cobA.

Threonine biosynthesis, aspartate => homoserine => threonine (module M00018, partly present):
1. L-Aspartate <=> 4-Phospho-L-aspartate. Reaction R00480 (E3U44_13825, E3U44_17580), as in step 1 of module M00527.
2. 4-Phospho-L-aspartate <=> L-Aspartate 4-semialdehyde. Reaction R02291 (E3U44_13880), as in step 2 of module M00527.
3. L-Aspartate 4-semialdehyde <=> L-Homoserine. L-Homoserine + NAD+ <=> L-Aspartate 4-semialdehyde + NADH + H+ (R01773, EC 1.1.1.3). Catalysed by homoserine dehydrogenase: E3U44_00670. Alternatively: L-Homoserine + NADP+ <=> L-Aspartate 4-semialdehyde + NADPH + H+ (R01775, EC 1.1.1.3). Catalysed by homoserine dehydrogenase: E3U44_00670.
4. L-Homoserine <=> O-Phospho-L-homoserine. Reaction R01771. No gene is listed for this step.
5. O-Phospho-L-homoserine <=> L-Threonine. O-Phospho-L-homoserine + H2O <=> L-Threonine + Orthophosphate (R01466, EC 4.2.3.1). Catalysed by threonine synthase: E3U44_00665.

Ornithine-ammonia cycle (module M00978, partly present):
1. Ammonia <=> L-Glutamine. ATP + L-Glutamate + Ammonia <=> ADP + Orthophosphate + L-Glutamine (R00253, EC 6.3.1.2). Catalysed by glutamine synthetase: E3U44_01445.
2. L-Glutamine <=> Carbamoyl phosphate. 2 ATP + L-Glutamine + HCO3- + H2O <=> 2 ADP + Orthophosphate + L-Glutamate + Carbamoyl phosphate (R00575, EC 6.3.5.5). Catalysed by carbamoyl-phosphate synthase large subunit: carB (E3U44_02970); carbamoyl-phosphate synthase small subunit: carA (E3U44_02975).
3. Carbamoyl phosphate <=> L-Citrulline. Carbamoyl phosphate + L-Ornithine <=> Orthophosphate + L-Citrulline (R01398, EC 2.1.3.3). Catalysed by ornithine carbamoyltransferase: argF (E3U44_08660).
4. L-Citrulline <=> N-(L-Arginino)succinate. ATP + L-Citrulline + L-Aspartate <=> AMP + Diphosphate + N-(L-Arginino)succinate (R01954, EC 6.3.4.5). Catalysed by argininosuccinate synthase: E3U44_11235.
5. N-(L-Arginino)succinate <=> L-Arginine. N-(L-Arginino)succinate <=> Fumarate + L-Arginine (R01086, EC 4.3.2.1). Catalysed by argininosuccinate lyase: argH (E3U44_04230).
6. L-Arginine <=> CO2 + Ammonia. Reaction R13308. No gene is listed for this step.

Glyoxylate cycle (module M00012, partly present):
1. Acetyl-CoA + Oxaloacetate <=> Citrate. Citrate + CoA <=> Acetyl-CoA + H2O + Oxaloacetate (R00351, EC 2.3.3.1, 2.3.3.5). Catalysed by citrate synthase: E3U44_01305, E3U44_16250; 2-methylcitrate synthase: prpC (E3U44_17255).
2. Citrate <=> cis-Aconitate. Citrate <=> cis-Aconitate + H2O (R01325, EC 4.2.1.3). Catalysed by aconitate hydratase: E3U44_15870; aconitate hydratase 2 / 2-methylisocitrate dehydratase: acnB (E3U44_11255).
3. cis-Aconitate <=> Isocitrate. Isocitrate <=> cis-Aconitate + H2O (R01900, EC 4.2.1.3). Catalysed by aconitate hydratase: E3U44_15870; aconitate hydratase 2 / 2-methylisocitrate dehydratase: acnB.
4. Isocitrate <=> Glyoxylate. Reaction R00479. No gene is listed for this step.
5. Acetyl-CoA + Glyoxylate => (S)-Malate. Reaction R00472 or R00473 then R10612. No gene is listed for this step.
6. (S)-Malate <=> Oxaloacetate. (S)-Malate + NAD+ <=> Oxaloacetate + NADH + H+ (R00342, EC 1.1.1.37). Catalysed by malate dehydrogenase: mdh (E3U44_06050).

Pantothenate biosynthesis, valine/L-aspartate => pantothenate (module M00119, partly present):
1. L-Valine <=> 3-Methyl-2-oxobutanoic acid. Reaction R01214 (E3U44_05260), as in step 5 of module M00019.
2. 3-Methyl-2-oxobutanoic acid <=> 2-Dehydropantoate. 5,10-Methylenetetrahydrofolate + 3-Methyl-2-oxobutanoic acid + H2O <=> Tetrahydrofolate + 2-Dehydropantoate (R01226, EC 2.1.2.11). Catalysed by 3-methyl-2-oxobutanoate hydroxymethyltransferase: panB (E3U44_17825).
3. 2-Dehydropantoate <=> (R)-Pantoate. Reaction R02472. No gene is listed for this step.
4. New starting compound: L-Aspartate <=> beta-Alanine. L-Aspartate <=> beta-Alanine + CO2 (R00489, EC 4.1.1.11). Catalysed by aspartate 1-decarboxylase: E3U44_17815.
5. (R)-Pantoate + beta-Alanine <=> Pantothenate. ATP + (R)-Pantoate + beta-Alanine <=> AMP + Diphosphate + Pantothenate (R02473, EC 6.3.2.1). Catalysed by pantoate--beta-alanine ligase: E3U44_17820.

C10-C20 isoprenoid biosynthesis, bacteria (module M00364, partly present):
1. Dimethylallyl diphosphate + Isopentenyl diphosphate <=> Geranyl diphosphate. Dimethylallyl diphosphate + Isopentenyl diphosphate <=> Diphosphate + Geranyl diphosphate (R01658, EC 2.5.1.1). Catalysed by farnesyl diphosphate synthase: ispA (E3U44_11295).
2. Geranyl diphosphate + Isopentenyl diphosphate <=> trans,trans-Farnesyl diphosphate. Geranyl diphosphate + Isopentenyl diphosphate <=> Diphosphate + trans,trans-Farnesyl diphosphate (R02003, EC 2.5.1.10). Catalysed by farnesyl diphosphate synthase: ispA.
3. trans,trans-Farnesyl diphosphate + Isopentenyl diphosphate <=> Geranylgeranyl diphosphate. Reaction R02061. No gene is listed for this step.

Further reactions:
* trans,trans-Farnesyl diphosphate <=> Presqualene diphosphate. 2 trans,trans-Farnesyl diphosphate <=> Diphosphate + Presqualene diphosphate (R00702, EC 2.5.1.96). Catalysed by 4,4'-diapophytoene synthase: E3U44_16805.
* 3-Oxo-OPC8-CoA <=> OPC6-CoA. OPC6-CoA + Acetyl-CoA <=> CoA + 3-Oxo-OPC8-CoA (R07891, EC 2.3.1.16). Catalysed by acetyl-CoA acyltransferase: fadI (E3U44_14705).
* 3-Oxo-OPC6-CoA <=> OPC4-CoA. OPC4-CoA + Acetyl-CoA <=> CoA + 3-Oxo-OPC6-CoA (R07895, EC 2.3.1.16). Catalysed by acetyl-CoA acyltransferase: fadI.
* 3-Oxo-OPC4-CoA <=> (+)-7-Isojasmonic acid CoA. (+)-7-Isojasmonic acid CoA + Acetyl-CoA <=> CoA + 3-Oxo-OPC4-CoA (R07899, EC 2.3.1.16). Catalysed by acetyl-CoA acyltransferase: fadI.
* Geranylgeranyl diphosphate <=> Prephytoene diphosphate. 2 Geranylgeranyl diphosphate <=> Diphosphate + Prephytoene diphosphate (R02065, EC 2.5.1.32). Catalysed by 15-cis-phytoene synthase: hpnD (E3U44_02355).
* Prephytoene diphosphate <=> 15-cis-Phytoene. Prephytoene diphosphate <=> Diphosphate + 15-cis-Phytoene (R04218, EC 2.5.1.32). Catalysed by 15-cis-phytoene synthase: hpnD.
* Acetyl-CoA <=> Acetoacetyl-CoA. 2 Acetyl-CoA <=> CoA + Acetoacetyl-CoA (R00238, EC 2.3.1.16, 2.3.1.9). Catalysed by acetyl-CoA C-acetyltransferase: E3U44_09615, E3U44_09675; acetyl-CoA acyltransferase: fadI.
* trans-Anhydromevalonate 5-phosphate <=> Isopentenyl phosphate. trans-Anhydromevalonate 5-phosphate <=> Isopentenyl phosphate + CO2 (R12895, EC 4.1.1.126). Catalysed by flavin prenyltransferase: E3U44_09035.
* Demethylmenaquinol <=> Menaquinol. Demethylmenaquinol + S-Adenosyl-L-methionine <=> Menaquinol + S-Adenosyl-L-homocysteine (R09736, EC 2.1.1.163). Catalysed by demethylmenaquinone methyltransferase / 2-methoxy-6-polyprenyl-1,4-benzoquinol methylase: E3U44_02470, ubiE.
* D-Fructose 6-phosphate <=> D-Mannose 6-phosphate. D-Mannose 6-phosphate <=> D-Fructose 6-phosphate (R00772, EC 5.3.1.8). Catalysed by mannose-1-phosphate guanylyltransferase / mannose-6-phosphate isomerase: E3U44_00820.
* D-Mannose 6-phosphate <=> D-Mannose 1-phosphate (R01818, EC 5.4.2.8). Catalysed by phosphomannomutase / phosphoglucomutase: E3U44_03390.
* D-Mannose 1-phosphate <=> GDP-mannose. GTP + D-Mannose 1-phosphate <=> Diphosphate + GDP-mannose (R00885, EC 2.7.7.13). Catalysed by mannose-1-phosphate guanylyltransferase / mannose-6-phosphate isomerase: E3U44_00820.
* Anthraniloyl-CoA <=> 2-Methylquinolin-4-ol. Anthraniloyl-CoA + 2 Malonyl-CoA <=> 2-Methylquinolin-4-ol + 3 CO2 + 3 CoA (R12049, EC 2.3.1.-). Catalysed by acyl carrier protein: acpP (E3U44_13520).
* Indoleglycerol phosphate <=> Indole. Indoleglycerol phosphate <=> Indole + D-Glyceraldehyde 3-phosphate (R02340, EC 4.2.1.20). Catalysed by tryptophan synthase alpha chain: E3U44_13855; tryptophan synthase beta chain: trpB.
* L-Methionine <=> S-Adenosyl-L-methionine. Orthophosphate + Diphosphate + S-Adenosyl-L-methionine <=> ATP + L-Methionine + H2O (R00177, EC 2.5.1.6). Catalysed by S-adenosylmethionine synthetase: E3U44_01585, E3U44_16290.
* L-4-Hydroxyphenylglycine + L-Arginine + L-Serine <=> Nocardicin G. 5 ATP + 3 L-4-Hydroxyphenylglycine + L-Arginine + L-Serine + H2O <=> 5 AMP + 5 Diphosphate + Nocardicin G + L-4-Hydroxyphenylglycyl-L-arginine (R10880). Catalysed by MbtH protein: E3U44_12365.
* Phosphoenolpyruvate <=> 3-Phosphonopyruvate (R00661, EC 5.4.2.9). Catalysed by phosphoenolpyruvate phosphomutase: aepX (E3U44_16825).
* 3-Phosphonopyruvate <=> Phosphonoacetaldehyde. 3-Phosphonopyruvate <=> Phosphonoacetaldehyde + CO2 (R04053, EC 4.1.1.82). Catalysed by phosphonopyruvate decarboxylase: aepY (E3U44_16830).
* L-Tryptophan <=> Tryptamine. L-Tryptophan <=> Tryptamine + CO2 (R00685, EC 4.1.1.105, 4.1.1.28). Catalysed by aromatic-L-amino-acid/L-tryptophan decarboxylase: E3U44_06265.
* N6-Hydroxy-L-lysine <=> N6-Acetyl-N6-hydroxy-L-lysine. Acetyl-CoA + N6-Hydroxy-L-lysine <=> CoA + N6-Acetyl-N6-hydroxy-L-lysine (R03168, EC 2.3.1.102). Catalysed by acetyl CoA:N6-hydroxylysine acetyl transferase: E3U44_12380.
* Chorismate <=> Prephenate (R01715, EC 5.4.99.5). Catalysed by chorismate mutase / prephenate dehydratase: pheA (E3U44_10285).
* Prephenate <=> Phenylpyruvate. Prephenate <=> Phenylpyruvate + H2O + CO2 (R01373, EC 4.2.1.51). Catalysed by chorismate mutase / prephenate dehydratase: pheA.
* Phenylpyruvate <=> L-Phenylalanine. L-Phenylalanine + 2-Oxoglutarate <=> Phenylpyruvate + L-Glutamate (R00694, EC 2.6.1.1, 2.6.1.9). Catalysed by aspartate aminotransferase: E3U44_14325; histidinol-phosphate aminotransferase: E3U44_06190, E3U44_10290.
* L-Arogenate <=> L-Phenylalanine. L-Arogenate <=> L-Phenylalanine + H2O + CO2 (R00691, EC 4.2.1.51). Catalysed by chorismate mutase / prephenate dehydratase: pheA.
* Presqualene diphosphate <=> 4,4'-Diapophytoene. Presqualene diphosphate <=> 4,4'-Diapophytoene + Diphosphate (R09793, EC 2.5.1.96). Catalysed by 4,4'-diapophytoene synthase: E3U44_16805.
* L-Glutamate + L-Cysteine => gamma-L-Glutamyl-L-cysteine. ATP + L-Glutamate + L-Cysteine <=> ADP + Orthophosphate + gamma-L-Glutamyl-L-cysteine (R00894, EC 6.3.2.2). Catalysed by glutamate---cysteine ligase: E3U44_14085.
* L-Histidine => Hercynine. L-Histidine + 3 S-Adenosyl-L-methionine + H+ <=> Hercynine + 3 S-Adenosyl-L-homocysteine (R01169, EC 2.1.1.44). Catalysed by L-histidine Nalpha-methyltransferase: egtD (E3U44_11335).
* trans,trans-Farnesyl diphosphate <=> di-trans,poly-cis-Undecaprenyl diphosphate. trans,trans-Farnesyl diphosphate + 8 Isopentenyl diphosphate <=> di-trans,poly-cis-Undecaprenyl diphosphate + 8 Diphosphate (R06447, EC 2.5.1.31). Catalysed by undecaprenyl diphosphate synthase: E3U44_09525.
* trans,trans-Farnesyl diphosphate <=> all-trans-Octaprenyl diphosphate. trans,trans-Farnesyl diphosphate + 5 Isopentenyl diphosphate <=> all-trans-Octaprenyl diphosphate + 5 Diphosphate (R09248, EC 2.5.1.90). Catalysed by octaprenyl-diphosphate synthase: ispB (E3U44_03710).
* S-Farnesyl protein <=> Protein C-terminal S-farnesyl-L-cysteine. S-Farnesyl protein + H2O <=> Protein C-terminal S-farnesyl-L-cysteine + Peptide (R09845, EC 3.4.24.84). Catalysed by STE24 endopeptidase: E3U44_07030.
* Acyl-carrier protein + Malonyl-CoA <=> Malonyl-[acyl-carrier protein]. Malonyl-CoA + Acyl-carrier protein <=> CoA + Malonyl-[acyl-carrier protein] (R01626, EC 2.3.1.39). Catalysed by [acyl-carrier-protein] S-malonyltransferase: fabD (E3U44_13510).
* Acetyl-CoA <=> Malonyl-CoA. ATP + Acetyl-CoA + HCO3- <=> ADP + Orthophosphate + Malonyl-CoA (R00742, EC 6.4.1.2). Catalysed by acetyl-CoA carboxylase, biotin carboxylase subunit: accC (E3U44_02305); acetyl-CoA carboxylase carboxyl transferase subunit alpha: E3U44_10495; acetyl-CoA carboxylase carboxyl transferase subunit beta: E3U44_13850; acetyl-CoA carboxylase biotin carboxyl carrier protein: E3U44_02300.
* Acetaldehyde <=> Acetate. Acetaldehyde + NAD+ + H2O <=> Acetate + NADH + H+ (R00710, EC 1.2.1.3). Catalysed by aldehyde dehydrogenase (NAD+): E3U44_06765, E3U44_13005.
* Acetate <=> Acetyl-CoA. ATP + Acetate + CoA <=> AMP + Diphosphate + Acetyl-CoA (R00235, EC 6.2.1.1). Catalysed by acetyl-CoA synthetase: acs (E3U44_10585).
* Propanoyl-CoA + Acetyl-CoA <=> 2-Methylacetoacetyl-CoA. Propanoyl-CoA + Acetyl-CoA <=> CoA + 2-Methylacetoacetyl-CoA (R00927, EC 2.3.1.16). Catalysed by acetyl-CoA acyltransferase: fadI.
* Malonyl-CoA <=> Dodecanoyl-[acyl-carrier protein]. Malonyl-CoA + Acetyl-CoA <=> Dodecanoyl-[acyl-carrier protein] (R11671). Catalysed by 3-oxoacyl-[acyl-carrier protein] reductase: E3U44_07105, fabG (E3U44_13515), E3U44_16355; enoyl-[acyl-carrier protein] reductase I: E3U44_00365; [acyl-carrier-protein] S-malonyltransferase: fabD.
* L-Aspartate <=> Oxaloacetate. L-Aspartate + 2-Oxoglutarate <=> Oxaloacetate + L-Glutamate (R00355, EC 2.6.1.1). Catalysed by aspartate aminotransferase: E3U44_14325.
* Pyruvate <=> Phosphoenolpyruvate. ATP + Pyruvate + H2O <=> AMP + Phosphoenolpyruvate + Orthophosphate (R00199, EC 2.7.9.2). Catalysed by pyruvate, water dikinase: ppsA (E3U44_15530).
* Pyruvate <=> Phosphoenolpyruvate. ATP + Pyruvate <=> ADP + Phosphoenolpyruvate (R00200, EC 2.7.1.40). Catalysed by pyruvate kinase: pyk (E3U44_06975), pyk (E3U44_12830).
* Pyruvate <=> Acetyl-CoA. Pyruvate + CoA + NAD+ <=> Acetyl-CoA + CO2 + NADH + H+ (R00209, EC 1.2.1.104). Catalysed by pyruvate dehydrogenase E1 component subunit alpha: pdhA (E3U44_11220), pdhA (E3U44_14380); pyruvate dehydrogenase E1 component subunit beta: E3U44_11225, E3U44_14375; pyruvate dehydrogenase E1 component: aceE (E3U44_11630); dihydrolipoyl dehydrogenase: lpdA, E3U44_11230; pyruvate dehydrogenase E2 component (dihydrolipoyllysine-residue acetyltransferase): E3U44_11635, E3U44_14370.
* 4-Coumarate <=> 4-Hydroxystyrene. 4-Coumarate <=> 4-Hydroxystyrene + CO2 (R02952, EC 4.1.1.102). Catalysed by flavin prenyltransferase: E3U44_09035.
* 3,4-Dihydroxy-L-phenylalanine <=> Dopamine. 3,4-Dihydroxy-L-phenylalanine <=> Dopamine + CO2 (R02080, EC 4.1.1.28). Catalysed by aromatic-L-amino-acid/L-tryptophan decarboxylase: E3U44_06265.
* L-Tyrosine <=> 3-(4-Hydroxyphenyl)pyruvate. L-Tyrosine + 2-Oxoglutarate <=> 3-(4-Hydroxyphenyl)pyruvate + L-Glutamate (R00734, EC 2.6.1.1, 2.6.1.9). Catalysed by aspartate aminotransferase: E3U44_14325; histidinol-phosphate aminotransferase: E3U44_06190, E3U44_10290.
* L-Tyrosine <=> Tyramine. L-Tyrosine <=> Tyramine + CO2 (R00736, EC 4.1.1.28). Catalysed by aromatic-L-amino-acid/L-tryptophan decarboxylase: E3U44_06265.
* Dimethylallyl diphosphate <=> tRNA containing 6-isopentenyladenosine. Dimethylallyl diphosphate + tRNA adenine <=> Diphosphate + tRNA containing 6-isopentenyladenosine (R01122, EC 2.5.1.75). Catalysed by tRNA dimethylallyltransferase: miaA (E3U44_03075).
* Dimethylallyl diphosphate <=> 1-Hydroxy-2-methyl-2-butenyl 4-diphosphate. Dimethylallyl diphosphate + 2 Oxidized ferredoxin + H2O <=> 1-Hydroxy-2-methyl-2-butenyl 4-diphosphate + 2 Reduced ferredoxin + 2 H+ (R08210, EC 1.17.7.4). Catalysed by 4-hydroxy-3-methylbut-2-en-1-yl diphosphate reductase: ispH.
* Menaquinone <=> Menaquinol. Menaquinone + H+ + NADH <=> Menaquinol + NAD+ (R02964, EC 1.6.5.2). Catalysed by NAD(P)H dehydrogenase (quinone): wrbA (E3U44_10355).
* 2,3-Dihydroxybenzoate <=> Enterochelin. 6 ATP + 3 2,3-Dihydroxybenzoate + 3 L-Serine <=> Enterochelin + 6 AMP + 6 Diphosphate (R07644, EC 6.3.2.14). Catalysed by enterobactin synthetase component D / holo-[acyl-carrier protein] synthase: E3U44_12395.
* Phylloquinol <=> Phylloquinone. Phylloquinone + NADH + H+ <=> Phylloquinol + NAD+ (R03816, EC 1.6.5.2). Catalysed by NAD(P)H dehydrogenase (quinone): wrbA.
* L-Valine <=> 3-Methyl-2-oxobutanoic acid. L-Valine + H2O + NAD+ <=> 3-Methyl-2-oxobutanoic acid + Ammonia + NADH + H+ (R01434, EC 1.4.1.9). Catalysed by leucine dehydrogenase: E3U44_17225.
* L-Isoleucine <=> (S)-3-Methyl-2-oxopentanoic acid. L-Isoleucine + NAD+ + H2O <=> (S)-3-Methyl-2-oxopentanoic acid + Ammonia + NADH + H+ (R02196, EC 1.4.1.9). Catalysed by leucine dehydrogenase: E3U44_17225.
* 2-Oxoglutarate <=> Succinyl-CoA. 2-Oxoglutarate + CoA + NAD+ <=> Succinyl-CoA + CO2 + NADH + H+ (R08549, EC 1.2.1.105). Catalysed by 2-oxoglutarate dehydrogenase E1 component: E3U44_03635; dihydrolipoyl dehydrogenase: lpdA, E3U44_11230; 2-oxoglutarate dehydrogenase E2 component (dihydrolipoamide succinyltransferase): odhB (E3U44_03630).
* L-Glutamate <=> 2-Oxoglutarate. 2 L-Glutamate + NADP+ <=> L-Glutamine + 2-Oxoglutarate + NADPH + H+ (R00114, EC 1.4.1.13). Catalysed by glutamate synthase (NADPH) small chain: E3U44_14105.
* L-Glutamate <=> L-Glutamyl 5-phosphate. ATP + L-Glutamate <=> ADP + L-Glutamyl 5-phosphate (R00239, EC 2.7.2.11). Catalysed by glutamate 5-kinase: E3U44_03730.
* L-Glutamate <=> N-Acetyl-L-glutamate. Acetyl-CoA + L-Glutamate <=> CoA + N-Acetyl-L-glutamate (R00259, EC 2.3.1.1). Catalysed by glutamate N-acetyltransferase / amino-acid N-acetyltransferase: argJ (E3U44_01970); amino-acid N-acetyltransferase: E3U44_07905.
* N-Acetyl-L-glutamate <=> N-Acetyl-L-glutamate 5-phosphate. ATP + N-Acetyl-L-glutamate <=> ADP + N-Acetyl-L-glutamate 5-phosphate (R02649, EC 2.7.2.8). Catalysed by acetylglutamate kinase: argB (E3U44_03385).
* L-Glutamate + L-Aspartate 4-semialdehyde <=> 2-Oxoglutarate + L-2,4-Diaminobutanoate (R06977, EC 2.6.1.76). Catalysed by diaminobutyrate-2-oxoglutarate transaminase: ectB (E3U44_10640).
* Uroporphyrinogen I <=> Coproporphyrinogen I. Uroporphyrinogen I <=> Coproporphyrinogen I + 4 CO2 (R04972, EC 4.1.1.37). Catalysed by uroporphyrinogen decarboxylase: hemE.
* Heme <=> Heme O. Heme + H2O + trans,trans-Farnesyl diphosphate <=> Heme O + Diphosphate (R07411, EC 2.5.1.141). Catalysed by heme o synthase: E3U44_03760.
* Heme O <=> Heme A. Heme O + H2O + 2 Acceptor <=> Heme A + 2 Reduced acceptor (R07412, EC 1.17.99.9). Catalysed by heme a synthase: E3U44_03765.
* 3-Phospho-D-glycerate <=> 3-Phospho-D-glyceroyl phosphate. ATP + 3-Phospho-D-glycerate <=> ADP + 3-Phospho-D-glyceroyl phosphate (R01512, EC 2.7.2.3). Catalysed by phosphoglycerate kinase: E3U44_06970.
* 3-Phospho-D-glycerate <=> 3-Phosphonooxypyruvate. 3-Phospho-D-glycerate + NAD+ <=> 3-Phosphonooxypyruvate + NADH + H+ (R01513, EC 1.1.1.95). Catalysed by D-3-phosphoglycerate dehydrogenase / 2-oxoglutarate reductase: E3U44_10280.
* L-Serine <=> Pyruvate. L-Serine <=> Pyruvate + Ammonia (R00220, EC 4.3.1.19). Catalysed by threonine dehydratase: ilvA (E3U44_01525), E3U44_02410.
* L-Serine <=> O-Phospho-L-serine. O-Phospho-L-serine + H2O <=> L-Serine + Orthophosphate (R00582, EC 3.1.3.3). Catalysed by phosphoserine phosphatase: serB (E3U44_00925).
* O-Phospho-L-serine <=> 3-Phosphonooxypyruvate. O-Phospho-L-serine + 2-Oxoglutarate <=> 3-Phosphonooxypyruvate + L-Glutamate (R04173, EC 2.6.1.52). Catalysed by phosphoserine aminotransferase: serC (E3U44_10275).
* L-Homocysteine <=> L-Methionine. 5-Methyltetrahydrofolate + L-Homocysteine <=> Tetrahydrofolate + L-Methionine (R00946, EC 2.1.1.13). Catalysed by 5-methyltetrahydrofolate--homocysteine methyltransferase: metH (E3U44_09905).
* 2-(2'-Methylthio)ethylmalic acid <=> 3-(2'-Methylthio)ethylmalic acid (R08620, EC 4.2.1.170). Catalysed by 3-isopropylmalate/(R)-2-methylmalate dehydratase large subunit: leuC.
* 2-Oxo-5-methylthiopentanoic acid <=> Homomethionine. 2-Oxo-5-methylthiopentanoic acid + L-Amino acid <=> Homomethionine + 2-Oxo acid (R08622, EC 2.6.1.-). Catalysed by branched-chain amino acid aminotransferase: E3U44_05260.
* L-Homocysteine <=> L-Methionine. 5-Methyltetrahydropteroyltri-L-glutamate + L-Homocysteine <=> Tetrahydropteroyltri-L-glutamate + L-Methionine (R04405, EC 2.1.1.14). Catalysed by 5-methyltetrahydropteroyltriglutamate--homocysteine methyltransferase: metE (E3U44_17080).
* 2-Phospho-D-glycerate <=> Phosphoenolpyruvate. 2-Phospho-D-glycerate <=> Phosphoenolpyruvate + H2O (R00658, EC 4.2.1.11). Catalysed by enolase 1/2/3: E3U44_10515.
* 2-Phospho-D-glycerate <=> 3-Phospho-D-glycerate (R01518, EC 5.4.2.11, 5.4.2.12). Catalysed by 2,3-bisphosphoglycerate-dependent phosphoglycerate mutase: gpmA (E3U44_16465); 2,3-bisphosphoglycerate-independent phosphoglycerate mutase: E3U44_04000; 2,3-bisphosphoglycerate-independent phosphoglycerate mutase: E3U44_15175.
* Ammonia <=> Carbamoyl phosphate. ATP + Ammonia + HCO3- <=> ADP + Carbamoyl phosphate + H2O (R00150, EC 2.7.2.2). Catalysed by carbamate kinase: arcC (E3U44_15880).
* Ammonia <=> L-Glutamine. L-Glutamine + H2O <=> L-Glutamate + Ammonia (R00256, EC 6.3.5.5). Catalysed by carbamoyl-phosphate synthase large subunit: carB; carbamoyl-phosphate synthase small subunit: carA.
* L-Proline <=> (S)-1-Pyrroline-5-carboxylate. L-Proline + NAD+ <=> (S)-1-Pyrroline-5-carboxylate + NADH + H+ (R01248, EC 1.5.1.2). Catalysed by pyrroline-5-carboxylate reductase: E3U44_03350.
* L-Proline <=> (S)-1-Pyrroline-5-carboxylate. L-Proline + NADP+ <=> (S)-1-Pyrroline-5-carboxylate + NADPH + H+ (R01251, EC 1.5.1.2). Catalysed by pyrroline-5-carboxylate reductase: E3U44_03350.
* L-Proline <=> (S)-1-Pyrroline-5-carboxylate. L-Proline + Quinone <=> (S)-1-Pyrroline-5-carboxylate + Hydroquinone (R01253, EC 1.5.5.2). Catalysed by RHH-type transcriptional regulator, proline utilization regulon repressor / proline dehydrogenase / delta 1-pyrroline-5-carboxylate dehydrogenase: putA (E3U44_16075).
* ATP + Glycerol <=> ADP + sn-Glycerol 3-phosphate (R00847, EC 2.7.1.30). Catalysed by glycerol kinase: glpK (E3U44_14515).
* Links D-Glyceraldehyde and D-Glycerate. D-Glyceraldehyde + NAD+ + H2O <=> D-Glycerate + NADH + H+ (R01752, EC 1.2.1.3). Catalysed by aldehyde dehydrogenase (NAD+): E3U44_06765, E3U44_13005.
* CDP-diacylglycerol <=> Phosphatidylserine. CDP-diacylglycerol + L-Serine <=> CMP + Phosphatidylserine (R01800, EC 2.7.8.8). Catalysed by CDP-diacylglycerol---serine O-phosphatidyltransferase: pssA (E3U44_00995), pssA (E3U44_17275).
* Phosphatidylserine <=> Phosphatidylethanolamine. Phosphatidylserine <=> Phosphatidylethanolamine + CO2 (R02055, EC 4.1.1.65). Catalysed by phosphatidylserine decarboxylase: psd (E3U44_06410).
* Phosphatidylethanolamine <=> Phosphatidate. Phosphatidylethanolamine + H2O <=> Ethanolamine + Phosphatidate (R02051, EC 3.1.4.4). Catalysed by phospholipase D1/2: E3U44_14995.
* Phosphatidate <=> CDP-diacylglycerol. CTP + Phosphatidate <=> Diphosphate + CDP-diacylglycerol (R01799, EC 2.7.7.41). Catalysed by phosphatidate cytidylyltransferase: E3U44_09530.
* Phosphatidylcholine <=> Phosphatidate. Phosphatidylcholine + H2O <=> Phosphatidate + Choline (R01310, EC 3.1.4.4). Catalysed by phospholipase D1/2: E3U44_14995.
* Phosphatidate <=> 1-Acyl-sn-glycerol 3-phosphate. Phosphatidate + CoA <=> 1-Acyl-sn-glycerol 3-phosphate + Acyl-CoA (R02241, EC 2.3.1.51). Catalysed by 1-acyl-sn-glycerol-3-phosphate acyltransferase: E3U44_05615, E3U44_08810.
* 1,2-Diacyl-sn-glycerol <=> Phosphatidate. ATP + 1,2-Diacyl-sn-glycerol <=> ADP + Phosphatidate (R02240, EC 2.7.1.107). Catalysed by diacylglycerol kinase (ATP): E3U44_02835.
